One subsystem of SRR22360830_bin.22 (ParkinsonLab/Chicken_microbiome), a genome-scale metabolic model of an organism or community that the file does not name: 5 reactions and 1 gene.
The model file names no subsystems; reactions are grouped by the subsystem or pathway that their identifiers have in BiGG, VMH, KEGG or MetaCyc, so a group may be only a fragment of its pathway.

1. alpha-D-Glucose 1-phosphate 1,6-phosphomutase, EC 5.4.2.2, 2.7.5.1
   Glucose-1-phosphate ⇌ D-glucose-6-phosphate  (cytosol)
   Genes: k141_53670_11005_9668

2. D-Ribose 1,5-phosphomutase, EC 5.4.2.2, 2.7.5.1
   Ribose 1-phosphate ⇌ ribose-5-phosphate  (cytosol)
   Genes: k141_53670_11005_9668

3. alpha-D-Hexose 1-phosphate 1,6-phosphomutase, EC 5.4.2.2, 2.7.5.1
   alpha-D-Hexose 1-phosphate ⇌ alpha-D-Hexose 6-phosphate  (cytosol)
   Genes: k141_53670_11005_9668

4. alpha-D-glucose 1,6-phosphomutase, EC 5.4.2.2, 2.7.5.1
   Glucose-1-phosphate ⇌ beta-D-Glucose 6-phosphate  (cytosol)
   Genes: k141_53670_11005_9668

5. D-Ribose 1,5-phosphomutase, EC 5.4.2.2, 2.7.5.1
   Ribose 1-phosphate ⇌ alpha-D-Ribose 5-phosphate  (cytosol)
   Genes: k141_53670_11005_9668

Subsystem: starch biosynthesis